Valine, leucine and isoleucine biosynthesis in an organism or community that the file does not name
Subsystem of 1496.3137.PATRIC.KEGGprot.bhi (csbl/cdifficile_diet_interactions), a genome-scale metabolic model of an organism or community that the file does not name. It holds 13 reactions and 8 genes.
The model file names no subsystems; reactions are grouped by the subsystem or pathway that their identifiers have in BiGG, VMH, KEGG or MetaCyc, so a group may be only a fragment of its pathway.
The model names genes by KEGG entries, such as cdf:CD630_09910. These are probably homologs, not this organism's own genes.

1. Isopropylmalate Isomerase, EC 4.2.1.33
   3-Isopropylmalate <-> 2-Isopropylmaleate + H2O  (cytosol)
   Genes: cdf:CD630_09910 or cdf:CD630_09900

2. Isopropylmalate Isomerase, EC 4.2.1.33
   2-Isopropylmalate <-> H2O + 2-Isopropylmaleate  (cytosol)
   Genes: cdf:CD630_09910 or cdf:CD630_09900

3. (R)-2-Methylmalate Hydro-Lyase, EC 4.2.1.35
   D-Citramalate <-> H2O + Citraconate  (cytosol)
   Genes: cdf:CD630_09910 or cdf:CD630_09900

4. 2-methylmaleate hydratase
   Citraconate + H2O <-> D-erythro-3-Methylmalate  (cytosol)
   Genes: cdf:CD630_09910 or cdf:CD630_09900

5. (2R,3S)-3-methylmalate:NAD+ oxidoreductase, EC 1.1.1.85
   NAD + D-erythro-3-Methylmalate -> NADH + CO2 + 2-Oxobutyrate  (cytosol)
   Genes: cdf:CD630_09920

6. Acetolactate Synthase, EC 2.2.1.6
   Pyruvate + H+ + 2-Oxobutyrate <-> CO2 + 2-Aceto-2-hydroxybutanoate  (cytosol)
   Genes: cdc:CD196_1437

7. (S)-2-Aceto-2-hydroxybutanoate:NADP+ oxidoreductase (isomerizing), EC 1.1.1.86, 5.4.99.3
   2-Aceto-2-hydroxybutanoate <-> (R)-3-Hydroxy-3-methyl-2-oxopentanoate  (cytosol)
   Genes: cdc:CD196_1436

8. (R)-2,3-Dihydroxy-3-methylpentanoate:NADP+ oxidoreductase, EC 1.1.1.86
   NADP + 2,3-Dihydroxy-3-methylvalerate <-> NADPH + H+ + (R)-3-Hydroxy-3-methyl-2-oxopentanoate  (cytosol)
   Genes: cdc:CD196_1436

9. 2-Isopropylmalate Synthase, EC 2.3.3.13, 4.1.3.12
   H2O + Acetyl-CoA + 3-Methyl-2-oxobutanoate -> CoA + H+ + 2-Isopropylmalate  (cytosol)
   Genes: csci:HDCHBGLK_03218 or cdc:CD196_0862

10. (2R,3S)-3-isopropylmalate:NAD+ oxidoreductase, EC 1.1.1.85
   NAD + 3-Isopropylmalate <-> 2-isopropyl-3-oxosuccinate + NADH + H+  (cytosol)
   Genes: cdf:CD630_09920

11. Dihydroxy-Acid Dehydratase, EC 4.2.1.9
   2,3-Dihydroxy-3-methylvalerate -> H2O + 3MOP  (cytosol)
   Genes: cdc:CD196_1884

12. (S)-2-Acetolactate methylmutase, EC 1.1.1.86, 5.4.99.3
   (2S)-2-hydroxy-2-methyl-3-oxobutanoate <-> 2-Oxo-3-hydroxyisovalerate  (cytosol)
   Genes: cdc:CD196_1436

13. (R)-2,3-Dihydroxy-3-methylbutanoate:NADP+ oxidoreductase, EC 1.1.1.86
   NADP + 2,3-Dihydroxy-isovalerate <-> NADPH + H+ + 2-Oxo-3-hydroxyisovalerate  (cytosol)
   Genes: cdc:CD196_1436

Genes: cdf:CD630_09910, cdf:CD630_09900, csci:HDCHBGLK_03218, cdc:CD196_0862, cdf:CD630_09920, cdc:CD196_1884, cdc:CD196_1436, cdc:CD196_1437